Gut microbiome atlas model msp_0464: Arginine and proline metabolism
Organism: [Eubacterium] ramulus 2 (metagenomic species pangenome msp_0464)
25 reactions.
The model file names no subsystems; reactions are grouped by the subsystem or pathway that their identifiers have in BiGG, VMH, KEGG or MetaCyc, so a group may be only a fragment of its pathway.

- H2O + L-Arginine -> NH3 + Citrulline in the cytosol. L-Arginine iminohydrolase (EC 3.5.3.6), no gene assigned.
- L-Arginine + H+ -> CO2 + Agmatine in the cytosol. L-Arginine carboxy-lyase (EC 4.1.1.19), no gene assigned.
- H2O + N-Acetylornithine -> Acetate + Ornithine in the cytosol. N2-Acetyl-L-ornithine amidohydrolase (EC 3.5.1.14, 3.5.1.16), no gene assigned.
- Ornithine + H+ -> CO2 + Putrescine in the cytosol. L-Ornithine carboxy-lyase (EC 4.1.1.17), no gene assigned.
- Acetyl-CoA + Putrescine -> CoA + H+ + N-Acetylputrescine in the cytosol. Acetyl-CoA:alkane-alpha,omega-diamine N-acetyltransferase (EC 2.3.1.57), no gene assigned.
- 2-Oxoglutarate + Putrescine <-> L-Glutamate + 4-Aminobutanal in the cytosol. putrescine:2-oxoglutarate aminotransferase (EC 2.6.1.29, 2.6.1.82), no gene assigned.
- ATP + L-Glutamate + H+ <-> ADP + L-Glutamyl 5-phosphate in the cytosol. ATP:L-glutamate 5-phosphotransferase (EC 2.7.2.11), no gene assigned.
- NADP + Phosphate + L-Glutamate5-semialdehyde <-> NADPH + L-Glutamyl 5-phosphate in the cytosol. L-Glutamate-5-semialdehyde:NADP+ 5-oxidoreductase (phosphorylationg) (EC 1.2.1.41), no gene assigned.
- Acetyl-CoA + L-Glutamate -> CoA + H+ + N-Acetyl-L-glutamate in the cytosol. Acetyl-CoA:L-glutamate N-acetyltransferase (EC 2.3.1.1), no gene assigned.
- L-Glutamate + N-Acetylornithine <-> Ornithine + N-Acetyl-L-glutamate in the cytosol. N2-Acetyl-L-ornithine:L-glutamate N-acetyltransferase (EC 2.3.1.35), no gene assigned.
- Ornithine + Carbamoylphosphate -> Phosphate + 2 H+ + Citrulline in the cytosol. Carbamoyl-phosphate:L-ornithine carbamoyltransferase (EC 2.1.3.3), no gene assigned.
- ATP + H+ + N-Acetyl-L-glutamate <-> ADP + n-acetylglutamyl-phosphate in the cytosol. ATP:N-acetyl-L-glutamate 5-phosphotransferase (EC 2.7.2.8), no gene assigned.
- NADP + Phosphate + 2-Acetamido-5-oxopentanoate <-> NADPH + n-acetylglutamyl-phosphate in the cytosol. N-Acetyl-L-glutamate-5-semialdehyde:NADP+ 5-oxidoreductase (EC 1.2.1.38), no gene assigned.
- 2-Oxoglutarate + N-Acetylornithine <-> L-Glutamate + 2-Acetamido-5-oxopentanoate in the cytosol. N2-Acetyl-L-ornithine:2-oxoglutarate aminotransferase (EC 2.6.1.11), no gene assigned.
- H2O + NADP + 4-Aminobutanal -> NADPH + 2 H+ + GABA in the cytosol. 4-Aminobutyraldehyde:NAD+ oxidoreductase (EC 1.2.1.3), no gene assigned.
- H2O + NAD + 4-Aminobutanal -> NADH + 2 H+ + GABA in the cytosol. 4-aminobutanal:NAD+ 1-oxidoreductase (EC 1.2.1.19, 1.2.1.3), no gene assigned.
- H2O + 2 H+ + N-Carbamoylputrescine -> CO2 + NH3 + Putrescine in the cytosol. N-Carbamoylputrescine amidohydrolase (EC 3.5.1.53), no gene assigned.
- NAD + L-Proline <-> NADH + H+ + 1-Pyrroline-5-carboxylate in the cytosol. L-Proline:NAD+ 5-oxidoreductase (EC 1.5.1.2), no gene assigned.
- NADP + L-Proline <-> NADPH + H+ + 1-Pyrroline-5-carboxylate in the cytosol. L-Proline:NADP+ 5-oxidoreductase (EC 1.5.1.2), no gene assigned.
- H2O + H+ + Creatinine -> NH3 + N-Methylhydantoin in the cytosol. Creatinine iminohydrolase (EC 3.5.4.21), no gene assigned.
- H2O + 4-Guanidinobutanamide -> NH3 + 4-Guanidinobutanoate in the cytosol. 4-Guanidinobutanamide amidohydrolase (EC 3.5.1.4), no gene assigned.
- NAD + trans-4-Hydroxy-L-proline <-> NADH + H+ + 3-Hydroxy-L-1-pyrroline-5-carboxylate in the cytosol. trans-4-Hydroxy-L-proline:NAD+ 5-oxidoreductase (EC 1.5.1.2, 1.5.1.12), no gene assigned.
- NADP + trans-4-Hydroxy-L-proline <-> NADPH + H+ + 3-Hydroxy-L-1-pyrroline-5-carboxylate in the cytosol. trans-4-Hydroxy-L-proline:NADP+ 5-oxidoreductase (EC 1.5.1.2, 1.5.1.12), no gene assigned.
- H2O + NAD + N4-Acetylaminobutanal -> NADH + 2 H+ + 4-Acetamidobutanoate in the cytosol. N4-Acetylaminobutanal:NAD+ oxidoreductase (EC 1.2.1.3), no gene assigned.
- Carbamoylphosphate + N-Acetylornithine -> Phosphate + 2 H+ + N-Acetyl-L-citrulline in the cytosol. carbamoyl-phosphate:N2-acetyl-L-ornithine carbamoyltransferase (EC 2.1.3.9), no gene assigned.